KBase model GCF_000513295.1: Terpenoid backbone biosynthesis
Organism: Magnetospirillum gryphiswaldense MSR-1 v2
12 reactions and 6 genes.
The model file names no subsystems; reactions are grouped by the subsystem or pathway that their identifiers have in BiGG, VMH, KEGG or MetaCyc, so a group may be only a fragment of its pathway.

1. dimethyallyl diphosphate:NADP+ oxidoreductase, EC 1.17.1.2
   NADPH + H+ + 1-Hydroxy-2-methyl-2-butenyl 4-diphosphate -> H2O + NADP + DMAPP  (cytosol)
   Genes: MGMSR_RS13890
   KEGG R07219

2. Dimethylallyl-diphosphate:isopentenyl-diphosphate, EC 2.5.1.1
   Isopentenyldiphosphate + DMAPP -> PPi + H+ + Geranyldiphosphate  (cytosol)
   Genes: MGMSR_RS06215
   KEGG R01658

3. Geranyl-diphosphate:isopentenyl-diphosphate geranyltrans-transferase, EC 2.5.1.10
   Isopentenyldiphosphate + Geranyldiphosphate -> PPi + H+ + Farnesyldiphosphate  (cytosol)
   Genes: MGMSR_RS06215
   KEGG R02003

4. Undecaprenyl diphosphate synthase, EC 2.5.1.31
   8 Isopentenyldiphosphate + Farnesyldiphosphate <-> 8 PPi + 8 H+ + Bactoprenyl diphosphate  (cytosol)
   Genes: MGMSR_RS05840

5. (2E,6E)-farnesyl-diphosphate:isopentenyl-diphosphate farnesyltranstransferase (adding 3 isopentenyl units), EC 2.5.1.83
   3 Isopentenyldiphosphate + Farnesyldiphosphate -> 3 PPi + 3 H+ + all-trans-Hexaprenyl diphosphate  (cytosol)
   KEGG R09245

6. 1-Deoxy-D-xylulose-5-phosphate isomeroreductase, EC 1.1.1.267
   NADP + 2-C-methyl-D-erythritol4-phosphate <-> NADPH + H+ + 1-deoxy-D-xylulose5-phosphate  (cytosol)
   Genes: MGMSR_RS05830
   KEGG R05688

7. 1-hydroxy-2-methyl-2-(E)-butenyl 4-diphosphate reductase (dmpp), EC 1.17.1.2
   NADH + H+ + 1-Hydroxy-2-methyl-2-butenyl 4-diphosphate -> H2O + NAD + DMAPP  (cytosol)
   Genes: MGMSR_RS13890
   KEGG R08210

8. isopentenyl-diphosphate:NAD+ oxidoreductase, EC 1.17.1.2
   NADH + H+ + 1-Hydroxy-2-methyl-2-butenyl 4-diphosphate -> H2O + NAD + Isopentenyldiphosphate  (cytosol)
   Genes: MGMSR_RS13890
   KEGG R08209

9. CTP: 2-C-Methyl-D-erythritol 4-phosphate cytidylyltransferase, EC 2.7.7.60
   CTP + 2-C-methyl-D-erythritol4-phosphate <-> PPi + 4--cytidine5-diphospho-2-C-methyl-D-erythritol  (cytosol)
   Genes: MGMSR_RS05590
   KEGG R05633

10. ATP:4-(Cytidine 5'-diphospho)-2-C-methyl-D-erythritol 2-phosphotransferase, EC 2.7.1.148
   ATP + 4--cytidine5-diphospho-2-C-methyl-D-erythritol <-> ADP + H+ + 2-phospho-4--cytidine5-diphospho-2-C-methyl-D-erythritol  (cytosol)
   Genes: MGMSR_RS14675
   KEGG R05634

11. 2-Phospho-4-(cytidine 5'-diphospho)-2-C-methyl-D-erythritol CMP-lyase (cyclizing), EC 4.6.1.12
   2-phospho-4--cytidine5-diphospho-2-C-methyl-D-erythritol <-> CMP + 2-C-methyl-D-erythritol2-4-cyclodiphosphate  (cytosol)
   Genes: MGMSR_RS05590
   KEGG R05637

12. isopentenyl-diphosphate:NAD(P)+ oxidoreductase, EC 1.17.1.2
   NADPH + H+ + 1-Hydroxy-2-methyl-2-butenyl 4-diphosphate -> H2O + NADP + Isopentenyldiphosphate  (cytosol)
   Genes: MGMSR_RS13890
   KEGG R05884

Genes: MGMSR_RS13890, MGMSR_RS05830, MGMSR_RS05590, MGMSR_RS14675, MGMSR_RS06215, MGMSR_RS05840